Murein Recycling in Achromobacter xylosoxidans
Subsystem of Achromobacter xylosoxidans GCF_002192705.1 (cristalzucsd/Achromobacter_xylosoxidans), a genome-scale metabolic model of Achromobacter xylosoxidans. It holds 31 reactions and 18 genes.
The model file names no subsystems; reactions are grouped by the subsystem or pathway that their identifiers have in BiGG, VMH, KEGG or MetaCyc, so a group may be only a fragment of its pathway.

1. Murein D,D-endopeptidase (murein5px4p) (periplasm) (MDDEP3pp)
   H2O + Two disacharide linked murein units, pentapeptide crosslinked tetrapeptide (A2pm->D-ala) (middle of chain) -> Two linked disacharide pentapeptide and tetrapeptide murein units (uncrosslinked, middle of chain)  (periplasm)
   Genes: G_WP_059374739__46__1 or G_WP_088155025__46__1
   MetaNetX MNXR101436

2. Murein D,D-endopeptidase (murein4px4px4p) (periplasm) (MDDEP4pp)
   H2O + Three disacharide linked murein units (tetrapeptide crosslinked tetrapeptide (A2pm->D-ala) & tetrapeptide corsslinked tetrapeptide (A2pm->D-ala)) (middle of chain) -> Three disacharide linked murein units (tetrapeptide crosslinked tetrapeptide (A2pm->D-ala), one uncrosslinked tetrapaptide) (middle of chain)  (periplasm)
   Genes: G_WP_059374739__46__1 or G_WP_088155025__46__1
   MetaNetX MNXR143211

3. Murein lytic transglycosylase (murein4px4p4p) (periplasm) (MLTGY4pp)
   Three disacharide linked murein units (tetrapeptide crosslinked tetrapeptide (A2pm->D-ala), one uncrosslinked tetrapaptide) (middle of chain) -> N-Acetyl-D-glucosamine(anhydrous)N-Acetylmuramyl-tetrapeptide + Two disacharide linked murein units, tetrapeptide corsslinked tetrapeptide (A2pm->D-ala) (middle of chain)  (periplasm)
   Genes: G_WP_088157262__46__1 or G_WP_088159726__46__1 or G_WP_088157649__46__1
   MetaNetX MNXR143248

4. N-Acetyl-D-glucosamine(anhydrous)N-Acetylmuramyl-tetrapeptide amidase (periplasm) (AGM4PApp)
   H2O + N-Acetyl-D-glucosamine(anhydrous)N-Acetylmuramyl-tetrapeptide -> L-alanine-D-glutamate-meso-2,6-diaminoheptanedioate-D-alanine + N-Acetyl-D-glucosamine(anhydrous)N-Acetylmuramic acid  (periplasm)
   Genes: G_WP_143218525__46__1
   MetaNetX MNXR95546

5. Tetrapeptide L,D-carboxypeptidase (periplasm) (4PCPpp)
   H2O + L-alanine-D-glutamate-meso-2,6-diaminoheptanedioate-D-alanine -> L-alanine-D-glutamate-meso-2,6-diaminoheptanedioate + D-Alanine  (periplasm)
   Genes: G_WP_059374739__46__1
   MetaNetX MNXR95049

6. Tripeptide (LalaDgluMdap) transport via ABC system (periplasm) (3PEPTabcpp)
   L-alanine-D-glutamate-meso-2,6-diaminoheptanedioate [periplasm] + ATP [cytoplasm] + H2O [cytoplasm] -> H+ [cytoplasm] + ADP [cytoplasm] + Phosphate [cytoplasm] + L-alanine-D-glutamate-meso-2,6-diaminoheptanedioate [cytoplasm]
   Genes: (G_WP_143218680__46__1 and G_WP_088140044__46__1) or (G_WP_088140043__46__1 and G_WP_088138820__46__1 and G_WP_088155911__46__1)
   MetaNetX MNXR94970

7. UDP-N-acetylmuramate:L-alanyl-gamma-D-glutamyl-meso-diaminopimelate ligase (UM3PL)
   UDP-N-acetylmuramate + ATP + L-alanine-D-glutamate-meso-2,6-diaminoheptanedioate -> H+ + ADP + Phosphate + UDP-N-acetylmuramoyl-L-alanyl-D-gamma-glutamyl-meso-2,6-diaminopimelate  (cytoplasm)
   Genes: G_WP_088138246__46__1
   MetaNetX MNXR143440

8. GlcNAc-anhMurNAc transport in via proton symport (periplasm) (AGMt2pp)
   H+ [periplasm] + N-Acetyl-D-glucosamine(anhydrous)N-Acetylmuramic acid [periplasm] -> H+ [cytoplasm] + N-Acetyl-D-glucosamine(anhydrous)N-Acetylmuramic acid [cytoplasm]
   Genes: G_WP_088138101__46__1
   MetaNetX MNXR95555

9. N-Acetyl-D-glucosamine(anhydrous)N-Acetylmuramyl beta -1,4-N-acetylglucosaminidase (AGMH)
   N-Acetyl-D-glucosamine(anhydrous)N-Acetylmuramic acid + H2O -> N-Acetyl-D-glucosamine + 1,6-anhydrous-N-Acetylmuramate  (cytoplasm)
   Genes: G_WP_088141586__46__1
   MetaNetX MNXR95550

10. 1,6-anhydrous-N-Acetylmuramate kinase (ANHMK)
   ATP + H2O + 1,6-anhydrous-N-Acetylmuramate -> H+ + N-acetylmuramate 6-phosphate + ADP  (cytoplasm)
   Genes: G_WP_256942912__46__1
   MetaNetX MNXR95840

11. N-Acetyl-D-glucosamine(anhydrous)N-Acetylmuramyl-tetrapeptide L,D-carboxypeptidase (periplasmic) (AGM4PCPpp)
   H2O + N-Acetyl-D-glucosamine(anhydrous)N-Acetylmuramyl-tetrapeptide -> N-Acetyl-D-glucosamine(anhydrous)N-Acetylmuramyl-tripeptide + D-Alanine  (periplasm)
   Genes: G_WP_059374739__46__1
   MetaNetX MNXR95547

12. N-Acetyl-D-glucosamine(anhydrous)N-Acetylmuramyl-tripeptide amidase (periplasm) (AGM3PApp)
   H2O + N-Acetyl-D-glucosamine(anhydrous)N-Acetylmuramyl-tripeptide -> L-alanine-D-glutamate-meso-2,6-diaminoheptanedioate + N-Acetyl-D-glucosamine(anhydrous)N-Acetylmuramic acid  (periplasm)
   Genes: G_WP_143218525__46__1
   MetaNetX MNXR95543

13. GlcNAc-anhMurNAc tripeptide transport in via proton symport (periplasm) (AGM3Pt2pp)
   H+ [periplasm] + N-Acetyl-D-glucosamine(anhydrous)N-Acetylmuramyl-tripeptide [periplasm] -> H+ [cytoplasm] + N-Acetyl-D-glucosamine(anhydrous)N-Acetylmuramyl-tripeptide [cytoplasm]
   Genes: G_WP_088138101__46__1
   MetaNetX MNXR95545

14. N-Acetyl-D-glucosamine(anhydrous)N-Acetylmuramyl-tripeptide beta -1,4-N-acetylglucosaminidase (AGM3PH)
   N-Acetyl-D-glucosamine(anhydrous)N-Acetylmuramyl-tripeptide + H2O -> 1,6-anhydrous-N-Acetylmuramyl-tripeptide + N-Acetyl-D-glucosamine  (cytoplasm)
   Genes: G_WP_088141586__46__1
   MetaNetX MNXR95544

15. Anhydrous-N-Acetylmuramyl-tripeptide amidase (AM3PA)
   1,6-anhydrous-N-Acetylmuramyl-tripeptide + H2O -> 1,6-anhydrous-N-Acetylmuramate + L-alanine-D-glutamate-meso-2,6-diaminoheptanedioate  (cytoplasm)
   Genes: G_WP_088158297__46__1
   MetaNetX MNXR95792

16. N-Acetyl-D-glucosamine(anhydrous)N-Acetylmuramyl-tripeptide amidase (AGM3PA)
   N-Acetyl-D-glucosamine(anhydrous)N-Acetylmuramyl-tripeptide + H2O -> N-Acetyl-D-glucosamine(anhydrous)N-Acetylmuramic acid + L-alanine-D-glutamate-meso-2,6-diaminoheptanedioate  (cytoplasm)
   Genes: G_WP_088158297__46__1
   MetaNetX MNXR95543

17. GlcNAc-anhMurNAc tetrapeptide transport in via proton symport (periplasm) (AGM4Pt2pp)
   H+ [periplasm] + N-Acetyl-D-glucosamine(anhydrous)N-Acetylmuramyl-tetrapeptide [periplasm] -> H+ [cytoplasm] + N-Acetyl-D-glucosamine(anhydrous)N-Acetylmuramyl-tetrapeptide [cytoplasm]
   Genes: G_WP_088138101__46__1
   MetaNetX MNXR95549

18. N-Acetyl-D-glucosamine(anhydrous)N-Acetylmuramyl-tetrapeptide L,D-carboxypeptidase (AGM4PCP)
   N-Acetyl-D-glucosamine(anhydrous)N-Acetylmuramyl-tetrapeptide + H2O -> N-Acetyl-D-glucosamine(anhydrous)N-Acetylmuramyl-tripeptide + D-Alanine  (cytoplasm)
   Genes: G_WP_088155607__46__1
   MetaNetX MNXR95547

19. N-Acetyl-D-glucosamine(anhydrous)N-Acetylmuramyl-tetrapeptide beta -1,4-N-acetylglucosaminidase (AGM4PH)
   N-Acetyl-D-glucosamine(anhydrous)N-Acetylmuramyl-tetrapeptide + H2O -> N-Acetyl-D-glucosamine + 1,6-anhydrous-N-Acetylmuramyl-tetrapeptide  (cytoplasm)
   Genes: G_WP_088141586__46__1
   MetaNetX MNXR95548

20. Anhydrous-N-Acetylmuramyl-tetrapeptide L,D-carboxypeptidase (AM4PCP)
   1,6-anhydrous-N-Acetylmuramyl-tetrapeptide + H2O -> 1,6-anhydrous-N-Acetylmuramyl-tripeptide + D-Alanine  (cytoplasm)
   Genes: G_WP_088155607__46__1
   MetaNetX MNXR95794

21. Anhydrous-N-Acetylmuramyl-tetrapeptide amidase (AM4PA)
   1,6-anhydrous-N-Acetylmuramyl-tetrapeptide + H2O -> L-alanine-D-glutamate-meso-2,6-diaminoheptanedioate-D-alanine + 1,6-anhydrous-N-Acetylmuramate  (cytoplasm)
   Genes: G_WP_088158297__46__1
   MetaNetX MNXR95793

22. Tetrapeptide L,D-carboxypeptidase (4PCP)
   L-alanine-D-glutamate-meso-2,6-diaminoheptanedioate-D-alanine + H2O -> D-Alanine + L-alanine-D-glutamate-meso-2,6-diaminoheptanedioate  (cytoplasm)
   Genes: G_WP_088155607__46__1
   MetaNetX MNXR95049

23. UDP-N-acetylmuramate:L-alanyl-gamma-D-glutamyl-meso-diaminopimelate-D-alanine ligase (UM4PL)
   UDP-N-acetylmuramate + ATP + L-alanine-D-glutamate-meso-2,6-diaminoheptanedioate-D-alanine -> H+ + ADP + Phosphate + UDP-N-acetylmuramoyl-L-alanyl-D-gamma-glutamyl-meso-2,6-diaminopimelate-D-alanine  (cytoplasm)
   Genes: G_WP_088138246__46__1
   MetaNetX MNXR143441

24. UDP-N-acetylmuramoyl-L-alanyl-D-gamma-glutamyl-meso-2,6-diaminopimelate-D-alanine L,D-carboxypeptidase (UM4PCP)
   UDP-N-acetylmuramoyl-L-alanyl-D-gamma-glutamyl-meso-2,6-diaminopimelate-D-alanine + H2O -> UDP-N-acetylmuramoyl-L-alanyl-D-gamma-glutamyl-meso-2,6-diaminopimelate + D-Alanine  (cytoplasm)
   Genes: G_WP_088155607__46__1
   MetaNetX MNXR105116

25. N-Acetyl-D-glucosamine(anhydrous)N-Acetylmuramyl-tetrapeptide amidase (AGM4PA)
   N-Acetyl-D-glucosamine(anhydrous)N-Acetylmuramyl-tetrapeptide + H2O -> L-alanine-D-glutamate-meso-2,6-diaminoheptanedioate-D-alanine + N-Acetyl-D-glucosamine(anhydrous)N-Acetylmuramic acid  (cytoplasm)
   Genes: G_WP_088158297__46__1
   MetaNetX MNXR95546

26. Murein D,D-endopeptidase (murein4px4p) (periplasm) (MDDEP1pp)
   H2O + Two disacharide linked murein units, tetrapeptide corsslinked tetrapeptide (A2pm->D-ala) (middle of chain) -> Two linked disacharide tetrapeptide murein units (uncrosslinked, middle of chain)  (periplasm)
   Genes: G_WP_059374739__46__1 or G_WP_088138282__46__1
   MetaNetX MNXR143210

27. Murein lytic transglycosylase (murein4p4p) (periplasm) (MLTGY1pp)
   Two linked disacharide tetrapeptide murein units (uncrosslinked, middle of chain) -> 2 N-Acetyl-D-glucosamine(anhydrous)N-Acetylmuramyl-tetrapeptide  (periplasm)
   Genes: G_WP_088157262__46__1 or G_WP_088159726__46__1 or G_WP_088157649__46__1
   MetaNetX MNXR143245

28. Murein D,D-endopeptidase (murein3px4p) (periplasm) (MDDEP2pp)
   Two disacharide linked murein units, tripeptide crosslinked tetrapeptide (A2pm->D-ala) (middle of chain) + H2O -> Two linked disacharide tetrapeptide and tripeptide murein units (uncrosslinked, middle of chain)  (periplasm)
   Genes: G_WP_059374739__46__1 or G_WP_088138282__46__1
   MetaNetX MNXR101435

29. Murein lytic transglycosylase (murein4p3p) (periplasm) (MLTGY2pp)
   Two linked disacharide tetrapeptide and tripeptide murein units (uncrosslinked, middle of chain) -> N-Acetyl-D-glucosamine(anhydrous)N-Acetylmuramyl-tetrapeptide + N-Acetyl-D-glucosamine(anhydrous)N-Acetylmuramyl-tripeptide  (periplasm)
   Genes: G_WP_088157262__46__1 or G_WP_088159726__46__1 or G_WP_088157649__46__1
   MetaNetX MNXR143246

30. Murein L,D-endopeptidase (murein3px3p) (periplasm) (MLDEP1pp)
   H2O + Two disacharide linked murein units, tripeptide crosslinked tripeptide (A2pm->A2pm) (middle of chain) -> Two linked disacharide tripeptide murein units (uncrosslinked, middle of chain)  (periplasm)
   Genes: G_WP_059374739__46__1
   MetaNetX MNXR143242

31. Murein lytic transglycosylase (murein3p3p) (periplasm) (MLTGY3pp)
   Two linked disacharide tripeptide murein units (uncrosslinked, middle of chain) -> 2 N-Acetyl-D-glucosamine(anhydrous)N-Acetylmuramyl-tripeptide  (periplasm)
   Genes: G_WP_088157262__46__1 or G_WP_088159726__46__1 or G_WP_088157649__46__1
   MetaNetX MNXR143247